Thiamine metabolism in Bacillus subtilis subsp spizizenii TU B 10
Subsystem of AGORA2 Bacillus subtilis subsp spizizenii TU B 10, a genome-scale metabolic model of Bacillus subtilis subsp spizizenii TU B 10, version 2.01. It holds 12 reactions and 14 genes.

1. 4-amino-5-hydroxymethyl-2-methylpyrimidine synthetase
   5-amino-1-(5-phospho-D-ribosyl)imidazole + H2O -> 4-Amino-5-hydroxymethyl-2-methylpyrimidine + glycolaldehyde + 0.5 O2 + phosphate  (cytosol)
   Genes: thiC [GYO_RS27220]
   MetaNetX MNXR80464

2. hydroxymethylpyrimidine kinase (ATP), EC 2.7.1.49
   4-Amino-5-hydroxymethyl-2-methylpyrimidine + ATP -> 4-Amino-2-methyl-5-phosphomethylpyrimidine + ADP + H+  (cytosol)
   Genes: thiD [GYO_RS28700]
   MetaNetX MNXR2985

3. phosphomethylpyrimidine kinase, EC 2.7.4.7
   4-Amino-2-methyl-5-phosphomethylpyrimidine + ATP -> 2-Methyl-4-amino-5-hydroxymethylpyrimidine diphosphate + ADP  (cytosol)
   Genes: thiD [GYO_RS28700]
   MetaNetX MNXR69768

4. thiamine-phosphate diphosphorylase, EC 2.5.1.3
   2-Methyl-4-amino-5-hydroxymethylpyrimidine diphosphate + 4-Methyl-5-(2-phosphoethyl)-thiazole + H+ -> Diphosphate + Thiamin monophosphate  (cytosol)
   Genes: thiE [GYO_RS41675]
   MetaNetX MNXR55960

5. thiamine-phosphate kinase, EC 2.7.4.16
   ATP + Thiamin monophosphate -> ADP + Thiamine diphosphate  (cytosol)
   Genes: thiL [GYO_RS25705]

6. 4-amino-2-methyl-5-phosphomethylpyrimidine synthetase
   5-amino-1-(5-phospho-D-ribosyl)imidazole + H2O + NAD+ -> 4-Amino-2-methyl-5-phosphomethylpyrimidine + 2 Formate + 3 H+ + NADH  (cytosol)
   MetaNetX MNXR68362

7. Glycine oxidase, EC 1.4.3.19
   Glycine + O2 -> Hydrogen peroxide + Iminoglycine  (cytosol)
   Genes: thiO [GYO_RS28680]
   MetaNetX MNXR94114

8. Glycine oxidase, EC 1.4.3.19, 1.4.3.3
   Glycine + H2O + O2 -> glyoxylate + Hydrogen peroxide + Ammonium  (cytosol)
   Genes: thiO [GYO_RS28680]

9. thiazole phosphate synthesis
   ATP + L-cysteine + 1-deoxy-D-xylulose 5-phosphate + L-tyrosine -> 4-Hydroxy-benzyl alcohol + 4-Methyl-5-(2-phosphoethyl)-thiazole + L-alanine + AMP + CO2 + H2O + H+ + Diphosphate  (cytosol)
   Genes: unknown gene and thiF [GYO_RS28695] and thiG [GYO_RS28690] and unknown gene and (GYO_RS35790 or nifS [GYO_RS35980] or GYO_RS23885) and thiS [GYO_RS28685]
   MetaNetX MNXR69971

10. Thiamin Pyrophosphokinase (Ec 2.7.6.2)
   ATP + Thiamin -> AMP + H+ + Thiamine diphosphate  (cytosol)
   Genes: GYO_RS30855
   KEGG R00619; MetaNetX MNXR104886

11. thiaminase, EC 3.5.99.2
   H2O + Thiamin -> 4-Amino-5-hydroxymethyl-2-methylpyrimidine + 4-Methyl-5-(2-hydroxyethyl)-thiazole + H+  (cytosol)
   Genes: tenA [GYO_RS28670]
   MetaNetX MNXR5106

12. hydroxyethylthiazole kinase, EC 2.7.1.50
   4-Methyl-5-(2-hydroxyethyl)-thiazole + ATP -> 4-Methyl-5-(2-phosphoethyl)-thiazole + ADP + H+  (cytosol)
   Genes: thiM [GYO_RS41680]
   MetaNetX MNXR2946

Genes: thiC, thiO, thiM, thiD, thiF, thiG, GYO_RS35790, nifS, GYO_RS23885, thiS, GYO_RS30855, tenA, thiL, thiE